Pathway: Ribosome - Winogradskyella sp. J14-2
KEGG pathway wij03010
Organism: Winogradskyella sp. J14-2 (Prokaryotes > Bacteria > Bacteroidota > Winogradskyella)
Derived from the reference map by orthology, which does not show that the pathway is active here.
Class: Genetic Information Processing > Translation

[Genes]
BWZ20_01255: 30S ribosomal protein S1 [K02945]
BWZ20_10375: 30S ribosomal protein S2 [K02967]
BWZ20_12160: 30S ribosomal protein S3 [K02982]
BWZ20_12255: 30S ribosomal protein S4 [K02986]
BWZ20_12215: 30S ribosomal protein S5 [K02988]
BWZ20_14285: 30S ribosomal protein S6 [K02990]
BWZ20_12115: 30S ribosomal protein S7 [K02992]
BWZ20_12200: 30S ribosomal protein S8 [K02994]
BWZ20_10380: 30S ribosomal protein S9 [K02996]
BWZ20_12125: 30S ribosomal protein S10 [K02946]
BWZ20_12250: 30S ribosomal protein S11 [K02948]
BWZ20_12110: 30S ribosomal protein S12 [K02950]
BWZ20_12245: 30S ribosomal protein S13 [K02952]
BWZ20_12195: 30S ribosomal protein S14 [K02954]
BWZ20_06195: 30S ribosomal protein S15 [K02956]
BWZ20_07245: 30S ribosomal protein S16 [K02959]
BWZ20_12175: 30S ribosomal protein S17 [K02961]
BWZ20_14290: 30S ribosomal protein S18 [K02963]
BWZ20_12150: 30S ribosomal protein S19 [K02965]
BWZ20_12585: 30S ribosomal protein S20 [K02968]
BWZ20_10765: 30S ribosomal protein S21 [K02970]
BWZ20_04915: 50S ribosomal protein L1 [K02863]
BWZ20_12145: 50S ribosomal protein L2 [K02886]
BWZ20_12130: 50S ribosomal protein L3 [K02906]
BWZ20_12135: 50S ribosomal protein L4 [K02926]
BWZ20_12190: 50S ribosomal protein L5 [K02931]
BWZ20_12205: 50S ribosomal protein L6 [K02933]
BWZ20_04905: 50S ribosomal protein L7/L12 [K02935]
BWZ20_14295: 50S ribosomal protein L9 [K02939]
BWZ20_04910: 50S ribosomal protein L10 [K02864]
BWZ20_04920: 50S ribosomal protein L11 [K02867]
BWZ20_10385: 50S ribosomal protein L13 [K02871]
BWZ20_12180: 50S ribosomal protein L14 [K02874]
BWZ20_12225: 50S ribosomal protein L15 [K02876]
BWZ20_12165: 50S ribosomal protein L16 [K02878]
BWZ20_12265: 50S ribosomal protein L17 [K02879]
BWZ20_12210: 50S ribosomal protein L18 [K02881]
BWZ20_03805: 50S ribosomal protein L19 [K02884]
BWZ20_03880: 50S ribosomal protein L20 [K02887]
BWZ20_08355: 50S ribosomal protein L21 [K02888]
BWZ20_12155: 50S ribosomal protein L22 [K02890]
BWZ20_12140: 50S ribosomal protein L23 [K02892]
BWZ20_12185: 50S ribosomal protein L24 [K02895]
BWZ20_08010: 50S ribosomal protein L25/general stress protein Ctc [K02897]
BWZ20_08360: 50S ribosomal protein L27 [K02899]
BWZ20_04630: 50S ribosomal protein L28 [K02902]
BWZ20_12170: 50S ribosomal protein L29 [K02904]
BWZ20_12220: 50S ribosomal protein L30 [K02907]
BWZ20_14055: 50S ribosomal protein L31 [K02909]
BWZ20_08915: 50S ribosomal protein L32 [K02911]
BWZ20_04625: 50S ribosomal protein L33 [K02913]
BWZ20_14115: 50S ribosomal protein L34 [K02914]
BWZ20_03875: 50S ribosomal protein L35 [K02916]
BWZ20_12240: 50S ribosomal protein L36 [K02919]
BWZ20_03860: 16S ribosomal RNA [K01977]
BWZ20_11715: 16S ribosomal RNA [K01977]
BWZ20_03845: 23S ribosomal RNA [K01980]
BWZ20_11730: 23S ribosomal RNA [K01980]
rrf (BWZ20_03840): 5S ribosomal RNA [K01985]
rrf (BWZ20_11735): 5S ribosomal RNA [K01985]
